Oscillatoria-nigro-viridis (paromita98/RECONSTRUCTION-OF-GENOME-SCALE-METABOLIC-MODEL): putrescine degradation III
Organism: an organism or community that the file does not name
41 reactions and 4 genes.

1. 2,5-dioxopentanoate:NADP+ 5-oxidoreductase (rxn00196_c0), EC 1.2.1.3, 1.1.1.70
   H2O + NADP + 2,5-Dioxopentanoate <-> 2 H+ + 2-Oxoglutarate + NADPH  (cytosol)
   Genes: NC_019729_1_3263747_3262245 or NC_019729_1_6496397_6495135 or NC_019729_1_976207_977715

2. Acetaldehyde:NAD+ oxidoreductase (rxn00506_c0), EC 1.2.1.3, 1.1.1.70
   H2O + NAD + Acetaldehyde -> 2 H+ + NADH + Acetate  (cytosol)
   Genes: NC_019729_1_3263747_3262245 or NC_019729_1_6496397_6495135 or NC_019729_1_976207_977715

3. 3-aminopropanal:NAD+ oxidoreductase (rxn00653_c0), EC 1.2.1.3, 1.1.1.70
   2 H+ + NADH + beta-Alanine <-> H2O + NAD + 3-Aminopropanal  (cytosol)
   Genes: NC_019729_1_3263747_3262245 or NC_019729_1_6496397_6495135 or NC_019729_1_976207_977715

4. D-Glyceraldehyde:NAD+ oxidoreductase (rxn01286_c0), EC 1.2.1.3, 1.1.1.70
   H2O + NAD + D-Glyceraldehyde -> 2 H+ + NADH + Glycerate  (cytosol)
   Genes: NC_019729_1_3263747_3262245 or NC_019729_1_6496397_6495135 or NC_019729_1_976207_977715

5. 4-Aminobutyraldehyde:NAD+ oxidoreductase (rxn01459_c0), EC 1.2.1.3, 1.1.1.70
   H2O + NADP + 4-Aminobutanal -> 2 H+ + NADPH + GABA  (cytosol)
   Genes: NC_019729_1_3263747_3262245 or NC_019729_1_6496397_6495135 or NC_019729_1_976207_977715

6. Tryptamine:oxygen oxidoreductase(deaminating)(flavin-containing) (rxn01564_c0), EC 1.4.3.4, 1.4.3.9
   H2O + O2 + Tryptamine -> NH3 + H2O2 + Indoleacetaldehyde  (cytosol)

7. Indole-3-acetaldehyde:NAD+ oxidoreductase (rxn01937_c0), EC 1.2.1.3, 1.1.1.70
   H2O + NAD + Indoleacetaldehyde <-> 2 H+ + NADH + Indoleacetate  (cytosol)
   Genes: NC_019729_1_3263747_3262245 or NC_019729_1_6496397_6495135 or NC_019729_1_976207_977715

8. Tyramine:oxygen oxidoreductase(deaminating)(flavin-containing) (rxn01715_c0), EC 1.4.3.4, 1.4.3.9
   H2O + O2 + Tyramine -> NH3 + H2O2 + 4-Hydroxyphenylacetaldehyde  (cytosol)

9. Aminoacetone:oxygen oxidoreductase(deaminating)(flavin-containing) (rxn01833_c0), EC 1.4.3.4, 1.4.3.9
   H2O + O2 + Aminoacetone -> NH3 + H2O2 + 2-Oxopropanal  (cytosol)

10. 4-[(1R)-2-Amino-1-hydroxyethyl]-1,2-benzenediol:oxygen oxidoreductase(deaminating)(flavin-containing) (rxn01836_c0), EC 1.4.3.4, 1.4.3.9
   H2O + O2 + Arterenol -> NH3 + H2O2 + 3,4-Dihydroxymandelaldehyde  (cytosol)

11. 3,4-Dihydroxymandelaldehyde:NAD+ oxidoreductase (rxn03335_c0), EC 1.2.1.3, 1.1.1.70
   H2O + NAD + 3,4-Dihydroxymandelaldehyde <-> 2 H+ + NADH + Dihydroxymandelic acid  (cytosol)
   Genes: NC_019729_1_3263747_3262245 or NC_019729_1_6496397_6495135 or NC_019729_1_976207_977715

12. 4-aminobutanal:NAD+ 1-oxidoreductase (rxn01851_c0), EC 1.2.1.3, 1.1.1.70
   H2O + NAD + 4-Aminobutanal -> 2 H+ + NADH + GABA  (cytosol)
   Genes: NC_019729_1_3263747_3262245 or NC_019729_1_6496397_6495135 or NC_019729_1_976207_977715

13. Phenethylamine:oxygen oxidoreductase (deaminating) (rxn01903_c0), EC 1.4.3.4, 1.4.3.9
   H2O + O2 + Phenethylamine -> NH3 + H2O2 + alpha-Tolualdehyde  (cytosol)

14. 5-Hydroxytryptamine:oxygen oxidoreductase(deaminating)(flavin-containing) (rxn02081_c0), EC 1.4.3.4, 1.4.3.9
   H2O + O2 + Serotonin -> NH3 + H2O2 + 5-Hydroxyindoleacetaldehyde  (cytosol)

15. 5-Hydroxyindoleacetaldehyde:NAD+ oxidoreductase (rxn03354_c0), EC 1.2.1.3, 1.1.1.70
   H2O + NAD + 5-Hydroxyindoleacetaldehyde <-> 2 H+ + NADH + 5-Hydroxyindoleacetate  (cytosol)
   Genes: NC_019729_1_3263747_3262245 or NC_019729_1_6496397_6495135 or NC_019729_1_976207_977715

16. 4-[(1R)-1-Hydroxy-2-(methylamino)ethyl]-1,2-benzenediol:oxygen oxidoreductase(deaminating)(flavin-containing) (rxn02087_c0), EC 1.4.3.4, 1.4.3.9
   H2O + O2 + L-Adrenaline -> H2O2 + 3,4-Dihydroxymandelaldehyde + Methanamine  (cytosol)

17. 2-Propyn-1-al:NAD+ oxidoreductase (rxn02106_c0), EC 1.2.1.3, 1.1.1.70
   H2O + NAD + 2-Propyn-1-al <-> 2 H+ + NADH + Propynoate  (cytosol)
   Genes: NC_019729_1_3263747_3262245 or NC_019729_1_6496397_6495135 or NC_019729_1_976207_977715

18. D-Glucuronolactone:NAD+ oxidoreductase (rxn02122_c0), EC 1.2.1.3, 1.1.1.70
   2 H2O + NAD + Glucurone -> 3 H+ + NADH + D-Glucarate  (cytosol)
   Genes: NC_019729_1_3263747_3262245 or NC_019729_1_6496397_6495135 or NC_019729_1_976207_977715

19. 4-Trimethylammoniobutanal:NAD+ 1-oxidoreductase (rxn02350_c0), EC 1.2.1.47
   H2O + NAD + 4-Trimethylammoniobutanal <-> 2 H+ + NADH + gamma-butyrobetaine  (cytosol)
   Genes: NC_019729_1_3263747_3262245 or NC_019729_1_6496397_6495135 or NC_019729_1_976207_977715

20. (S)-Methylmalonate semialdehyde:NAD+ oxidoreductase (rxn02729_c0), EC 1.2.1.3, 1.1.1.70
   H2O + NAD + 3-Oxo-2-methylpropanoate <-> 2 H+ + NADH + Methylmalonate  (cytosol)
   Genes: NC_019729_1_3263747_3262245 or NC_019729_1_6496397_6495135 or NC_019729_1_976207_977715

21. N-Acetylputrescine:oxygen oxidoreductase(deaminating)(flavin-containing) (rxn02826_c0), EC 1.4.3.4, 1.4.3.9
   H2O + O2 + N-Acetylputrescine -> NH3 + H2O2 + N4-Acetylaminobutanal  (cytosol)

22. N4-Acetylaminobutanal:NAD+ oxidoreductase (rxn03423_c0), EC 1.2.1.3, 1.1.1.70
   H2O + NAD + N4-Acetylaminobutanal <-> 2 H+ + NADH + 4-Acetamidobutanoate  (cytosol)
   Genes: NC_019729_1_3263747_3262245 or NC_019729_1_6496397_6495135 or NC_019729_1_976207_977715

23. Imidazole acetaldehyde:NAD+ oxidoreductase (rxn02853_c0), EC 1.2.1.3, 1.1.1.70
   H2O + NAD + Imidazole acetaldehyde <-> 2 H+ + NADH + 4-Imidazoleacetate  (cytosol)
   Genes: NC_019729_1_3263747_3262245 or NC_019729_1_6496397_6495135 or NC_019729_1_976207_977715

24. 4-(2-Aminoethyl)-1,2-benzenediol:oxygen oxidoreductase(deaminating)(flavin-containing) (rxn02993_c0), EC 1.4.3.4, 1.4.3.9
   H2O + O2 + Dopamine -> NH3 + H2O2 + Protocatechuatealdehyde  (cytosol)

25. 3,4-Dihydroxyphenylacetaldehyde:NAD+ oxidoreductase (rxn02364_c0), EC 1.2.1.3, 1.1.1.70
   H2O + NAD + Protocatechuatealdehyde <-> 2 H+ + NADH + Homoprotocatechuate  (cytosol)
   Genes: NC_019729_1_3263756_3262269 or NC_019729_1_6496397_6495135 or NC_019729_1_976207_977715

26. 3alpha,7alpha-Dihydroxy-5beta-cholestan-26-al:NAD+ oxidoreductase (rxn03106_c0), EC 1.2.1.3, 1.1.1.70
   H2O + NAD + 3alpha,7alpha-Dihydroxy-5beta-cholestan-26-al <-> 2 H+ + NADH + 3alpha,7alpha-Dihydroxy-5beta-cholestanate  (cytosol)
   Genes: NC_019729_1_3263747_3262245 or NC_019729_1_6496397_6495135 or NC_019729_1_976207_977715

27. N-Methylhistamine:oxygen oxidoreductase (deaminating) (copper-containing) (rxn03195_c0), EC 1.4.3.4, 1.4.3.9
   H2O + O2 + 3-Methylhistamine -> NH3 + H2O2 + Methylimidazoleacetaldehyde  (cytosol)

28. 3-Methoxytyramine:oxygen oxidoreductase (deaminating) (copper-containing) (rxn03342_c0), EC 1.4.3.4, 1.4.3.9
   H2O + O2 + 3-Methoxytyramine -> NH3 + H2O2 + 3-Methoxy-4-hydroxyphenylacetaldehyde  (cytosol)

29. L-Normetanephrine:oxygen oxidoreductase (deaminating) (copper-containing) (rxn03345_c0), EC 1.4.3.4, 1.4.3.9
   H2O + O2 + L-Normetanephrine -> NH3 + H2O2 + 3-Methoxy-4-hydroxyphenylglycolaldehyde  (cytosol)

30. 3-Methoxy-4-hydroxyphenylglycolaldehyde:NAD+ oxidoreductase (rxn03343_c0), EC 1.2.1.3, 1.1.1.70
   H2O + NAD + 3-Methoxy-4-hydroxyphenylglycolaldehyde <-> 2 H+ + NADH + Vanillylmandelic acid  (cytosol)
   Genes: NC_019729_1_3263747_3262245 or NC_019729_1_6496397_6495135 or NC_019729_1_976207_977715

31. L-Metanephrine:oxygen oxidoreductase (deaminating) (flavin-containing) (rxn03346_c0), EC 1.4.3.4, 1.4.3.9
   H2O + O2 + L-Metanephrine -> H2O2 + Methanamine + 3-Methoxy-4-hydroxyphenylglycolaldehyde  (cytosol)

32. 3-Hydroxykynurenamine:oxygen oxidoreductase(deaminating)(flavin-containing) (rxn03358_c0), EC 1.4.3.4, 1.4.3.9
   O2 + 3-Hydroxykynurenamine -> NH3 + H2O2 + Quinoline-4,8-diol  (cytosol)

33. 5-Hydroxykynurenamine:oxygen oxidoreductase(deaminating)(flavin-containing) (rxn03359_c0), EC 1.4.3.4, 1.4.3.9
   O2 + 5-Hydroxykynurenamine -> NH3 + H2O2 + Quinoline-4,6-diol  (cytosol)

34. Chloroacetaldehyde:NAD+ oxidoreductase (rxn03598_c0), EC 1.2.1.3, 1.1.1.70
   H2O + NAD + 2-Chloroethanal <-> 2 H+ + NADH + Chloroacetic acid  (cytosol)
   Genes: NC_019729_1_3263747_3262245 or NC_019729_1_6496397_6495135 or NC_019729_1_976207_977715

35. Aldehyde:NAD+ oxidoreductase (rxn04234_c0), EC 1.2.1.3, 1.1.1.70
   H2O + NAD + Perillaldehyde <-> 2 H+ + NADH + Perillic acid  (cytosol)
   Genes: NC_019729_1_3263747_3262245 or NC_019729_1_6496397_6495135 or NC_019729_1_976207_977715

36. 1-octanal dehydrogenase (NAD+) (rxn09975_c0), EC 1.2.1.3, 1.1.1.70
   H2O + NAD + octanal <-> 2 H+ + NADH + octanoate  (cytosol)
   Genes: NC_019729_1_3263747_3262245 or NC_019729_1_6496397_6495135 or NC_019729_1_976207_977715

37. fatty aldehyde dehydrogenase (rxn19124_c0), EC 1.2.1.3, 1.1.1.70
   H2O + NAD + 1-Octanal <-> 2 H+ + NADH + octanoate  (cytosol)
   Genes: NC_019729_1_3263747_3262245 or NC_019729_1_6496397_6495135 or NC_019729_1_976207_977715

38. didemethylcitalopram:oxygen oxidoreductase(deaminating)(flavin-containing) (rxn11875_c0), EC 1.4.3.4, 1.4.3.9
   H2O + O2 + Didemethylcitalopram -> NH3 + H2O2 + Citalopram aldehyde  (cytosol)

39. Citalopram:oxygen oxidoreductase(deaminating)(flavin-containing) (rxn12038_c0), EC 1.4.3.4, 1.4.3.9
   H2O + O2 + Citalopram -> H2O2 + Citalopram aldehyde + (CH3)2NH  (cytosol)

40. Demethylcitalopram:oxygen oxidoreductase(deaminating)(flavin-containing) (rxn12039_c0), EC 1.4.3.4, 1.4.3.9
   H2O + O2 + Demethylcitalopram -> H2O2 + Methanamine + Citalopram aldehyde  (cytosol)

41. 3-Butyn-1-al:NAD+ oxidoreductase (rxn33160_c0), EC 1.2.1.3, 1.1.1.70
   H2O + NAD + 3-Butyn-1-al <-> 2 H+ + NADH + 3-Butynoate  (cytosol)
   Genes: NC_019729_1_3263747_3262245 or NC_019729_1_6496397_6495135 or NC_019729_1_976207_977715